glycogen biosynthesis I (from ADP-D-Glucose) in Acutalibacter muris
Subsystem of KB18 (AGStecher/OMM12-Resource), a genome-scale metabolic model of Acutalibacter muris. It holds 10 reactions and 5 genes.

reaction | equation | compartment | EC | gene rule | PMID
rxn00695_c0: ATP:alpha-D-glucose-1-phosphate adenylyltransferase | ATP + Glucose-1-phosphate <-> PPi + ADPglucose | cytosol | 2.7.7.27 | QQR29793_1 | -
rxn08615_c0: glycogen synthase (ADPGlc) | ADPglucose + glycogen(n-1) -> ADP + Glycogen | cytosol | 2.4.1.21 | QQR29794_1 | -
rxn09399_c0: 1,4-alpha-glucan branching enzyme | Amylose <-> Glycogen | cytosol | 2.4.1.18 | QQR29792_1 | -
rxn00704_c0: alpha-D-Glucose 1-phosphate 1,6-phosphomutase | Glucose-1-phosphate <-> D-glucose-6-phosphate | cytosol | 5.4.2.2, 2.7.5.1 | QQR28532_1 | -
rxn00778_c0: D-Ribose 1,5-phosphomutase | Ribose 1-phosphate <-> ribose-5-phosphate | cytosol | 5.4.2.7, 2.7.5.6 | QQR28532_1 or QQR30629_1 | -
rxn02379_c0: alpha-D-Hexose 1-phosphate 1,6-phosphomutase | alpha-D-Hexose 1-phosphate <-> alpha-D-Hexose 6-phosphate | cytosol | 5.4.2.2, 2.7.5.1 | QQR28532_1 | -
rxn08605_c0: 1,4-alpha-glucan branching enzyme (glycogen -> bglycogen) | branching glycogen -> Glycogen | cytosol | 2.4.1.18 | QQR29792_1 | -
rxn12204_c0: alpha-D-glucose 1,6-phosphomutase | Glucose-1-phosphate <-> beta-D-Glucose 6-phosphate | cytosol | 5.4.2.2, 2.7.5.1 | QQR28532_1 | -
rxn15115_c0: D-Ribose 1,5-phosphomutase | Ribose 1-phosphate <-> alpha-D-Ribose 5-phosphate | cytosol | 5.4.2.7, 2.7.5.6 | QQR28532_1 or QQR30629_1 | -
rxn90051_c0 | H2O + 4 ATP + 4 Glucose-1-phosphate -> 4 ADP + 4 PPi + glycogen(n-1) | cytosol | 2.4.1.21 | QQR29794_1 | -

Genes: QQR29793_1, QQR28532_1, QQR30629_1, QQR29792_1, QQR29794_1